One subsystem of Path2Models BMID000000141928, a genome-scale metabolic model of Pelagibacter ubique (strain HTCC1062): 36 reactions and 26 genes.
The model assigns no subsystems; reactions are grouped by the KEGG pathway of their KEGG reaction, so a group may be only a fragment of its pathway. Arrows are two-way because the pipeline did not curate directions.

reaction | equation | compartment | EC | gene rule | PMID
L-Glutamate:ammonia ligase (ADP-forming) | H(+) + L-glutamine zwitterion + ADP + phosphate ⇌ NH4(+) + ATP + L-glutamate | intracellular | 6.3.1.2 | glnA or SAR11_RS06535 or glnT | -
L-glutamate:NAD+ oxidoreductase (deaminating) | H2O + NAD(+) + L-glutamate ⇌ H(+) + NADH(2-) + NH4(+) + 2-oxoglutarate | intracellular | 1.4.1.2, 1.4.1.3, 1.4.1.4 | SAR11_RS05965 or SAR11_RS00410 or SAR11_RS02180 or gltB | -
L-Glutamate:NADP+ oxidoreductase (deaminating) | H2O + NADP(+) + L-glutamate ⇌ H(+) + NH4(+) + 2-oxoglutarate + NADPH | intracellular | 1.4.1.13, 1.4.1.2, 1.4.1.3, 1.4.1.4 | SAR11_RS05965 or SAR11_RS00410 or SAR11_RS02180 or gltB | -
N2-Acetyl-L-ornithine:2-oxoglutarate aminotransferase | 2-oxoglutarate + N(2)-acetyl-L-ornithine zwitterion ⇌ 2-acetamido-5-oxopentanoate + L-glutamate | intracellular | 2.6.1.11 | SAR11_RS02540 | -
N-acetyl-L-glutamate-5-semialdehyde:NADP+ 5-oxidoreductase (phosphrylating) | H(+) + N-acetyl-L-gamma-glutamyl phosphate(3-) + NADPH ⇌ 2-acetamido-5-oxopentanoate + NADP(+) + phosphate | intracellular | 1.2.1.38 | argC | -
L-Proline:NADP+ 5-oxidoreductase | 2 H(+) + (S)-1-pyrroline-5-carboxylate + NADPH ⇌ L-proline + NADP(+) | intracellular | 1.5.1.2 | SAR11_RS06770 | -
trans-4-Hydroxy-L-proline:NADP+ 5-oxidoreductase | H(+) + H(+) + NADPH + 1-pyrroline-3-hydroxy-5-carboxylate ⇌ NADP(+) + trans-4-hydroxy-L-proline zwitterion | intracellular | 1.5.1.12, 1.5.1.2 | SAR11_RS06770 | -
trans-4-Hydroxy-L-proline:NAD+ 5-oxidoreductase | H(+) + H(+) + NADH(2-) + 1-pyrroline-3-hydroxy-5-carboxylate ⇌ NAD(+) + trans-4-hydroxy-L-proline zwitterion | intracellular | 1.5.1.12, 1.5.1.2 | SAR11_RS06770 | -
trans-4-Hydroxy-L-proline:(acceptor) oxidoreductase | H(+) + FADH2 + 1-pyrroline-3-hydroxy-5-carboxylate ⇌ trans-4-hydroxy-L-proline zwitterion + FAD | intracellular | 1.5.-.-, 1.5.1.12, 1.5.99.8 | SAR11_RS06770 | -
L-Proline:NAD+ 5-oxidoreductase | H(+) + H(+) + NADH(2-) + (S)-1-pyrroline-5-carboxylate ⇌ L-proline + NAD(+) | intracellular | 1.5.1.2, 1.5.99.8 | SAR11_RS06770 | -
4-aminobutanal:NAD+ 1-oxidoreductase | H2O + 4-ammoniobutanal + NAD(+) ⇌ 2 H(+) + NADH(2-) + 4-aminobutanoate | intracellular | 1.2.1.-, 1.2.1.19, 1.2.1.3 | adh or SAR11_RS04010 or SAR11_RS06650 | -
L-Arginine:4-aminobutanoate amidinotransferase | L-ornithinium(1+) + 4-guanidinobutanoic acid zwitterion ⇌ 4-aminobutanoate + L-argininium(1+) | intracellular | 2.1.4.1 | SAR11_RS03480 | -
4-Aminobutyraldehyde:NAD+ oxidoreductase | H2O + 4-ammoniobutanal + NADP(+) ⇌ 2 H(+) + 4-aminobutanoate + NADPH | intracellular | 1.2.1.3 | adh or SAR11_RS04010 or SAR11_RS06650 | -
4-Guanidinobutanoate amidinohydrolase | urea + 4-aminobutanoate ⇌ 4-guanidinobutanoic acid zwitterion + H2O | intracellular | 3.5.3.7 | SAR11_RS03480 | -
2-(Nomega-L-arginino)succinate arginine-lyase (fumarate-forming) | L-argininium(1+) + fumarate(2-) ⇌ (N(omega)-L-arginino)succinate(1-) | intracellular | 4.3.2.1 | argH | -
L-Citrulline:L-aspartate ligase (AMP-forming) | H(+) + diphosphate(3-) + AMP + (N(omega)-L-arginino)succinate(1-) ⇌ L-citrulline zwitterion + ATP + L-aspartate(1-) | intracellular | 6.3.4.5 | SAR11_RS01465 | -
N-acetyl-L-citrulline amidohydrolase | H2O + N-acetyl-L-citrullinate ⇌ L-citrulline zwitterion + acetate | intracellular | 3.5.1.16, 3.5.1.- | argE | -
N2-Acetyl-L-ornithine amidohydrolase | H2O + N(2)-acetyl-L-ornithine zwitterion ⇌ L-ornithinium(1+) + acetate | intracellular | 3.5.1.14, 3.5.1.16 | argE or argJ | -
L-Arginine:glycine amidinotransferase | L-ornithinium(1+) + guanidinoacetic acid zwitterion ⇌ glycine + L-argininium(1+) | intracellular | 2.1.4.1 | SAR11_RS03480 | -
N2-Acetyl-L-ornithine:L-glutamate N-acetyltransferase | L-ornithinium(1+) + N-acetyl-L-glutamate(2-) ⇌ N(2)-acetyl-L-ornithine zwitterion + L-glutamate | intracellular | 2.3.1.35 | argJ or argE | -
acetyl-CoA:L-glutamate N-acetyltransferase | H(+) + CoA + N-acetyl-L-glutamate(2-) ⇌ acetyl-CoA(4-) + L-glutamate | intracellular | 2.1.4.1, 2.3.1.1 | argJ | -
L-erythro-4-hydroxyglutamate:2-oxoglutarate aminotransferase | 2-oxoglutarate + 4-hydroxy-L-glutamate(1-) ⇌ L-glutamate + D-4-hydroxy-2-oxoglutarate | intracellular | 2.6.1.1, 2.6.1.23 | SAR11_RS00410 | -
D-Aspartate:2-oxoglutarate aminotransferase | 4-hydroxy-L-glutamate(1-) + oxaloacetate ⇌ D-4-hydroxy-2-oxoglutarate + D-aspartate(1-) | intracellular | 2.6.1.21 | SAR11_RS00410 | -
ATP:L-glutamate 5-phosphotransferase | ATP + L-glutamate ⇌ L-gamma-glutamyl phosphate(2-) + ADP | intracellular | 2.7.2.11 | proB | -
L-glutamate-5-semialdehyde:NADP+ 5-oxidoreductase (phosphorylating) | H(+) + L-gamma-glutamyl phosphate(2-) + NADPH ⇌ L-glutamic 5-semialdehyde zwitterion + NADP(+) + phosphate | intracellular | 1.2.1.41 | SAR11_RS01115 | -
L-Glutamine amidohydrolase | H2O + L-glutamine zwitterion ⇌ NH4(+) + L-glutamate | intracellular | 1.4.1.13, 1.4.7.1, 3.5.1.2, 3.5.1.38, 4.3.3.6, 6.3.5.4, 6.3.5.5 | glnA or SAR11_RS06535 or glnT | -
L-ornithine carboxy-lyase (putrescine-forming) | H(+) + L-ornithinium(1+) ⇌ putrescine + CO(2) | intracellular | 4.1.1.17 | SAR11_RS01020 | -
S-adenosylmethioninamine:putrescine 3-aminopropyltransferase | H(+) + spermidine(3+) + 5'-S-methyl-5'-thioadenosine ⇌ putrescine + S-adenosylmethioninaminium | intracellular | 2.5.1.16 | speD | -
S-adenosylmethioninamine:spermidine 3-aminopropyltransferase | H(+) + 5'-S-methyl-5'-thioadenosine + spermine(4+) ⇌ spermidine(3+) + S-adenosylmethioninaminium | intracellular | 2.5.1.16, 2.5.1.22 | speD | -
Agmatine amidinohydrolase | H2O + agmatinium(2+) ⇌ urea + putrescine | intracellular | 3.5.3.11 | speB or speB | -
Creatine amidinohydrolase | H2O + creatine zwitterion ⇌ urea + sarcosine | intracellular | 3.5.3.3 | SAR11_RS03475 | -
N4-Acetylaminobutanal:NAD+ oxidoreductase | 2 H(+) + NADH(2-) + 4-acetamidobutanoate ⇌ 4-acetamidobutanal + H2O + NAD(+) | intracellular | 1.2.1.3 | adh or SAR11_RS04010 or SAR11_RS06650 | -
L-proline:(acceptor) oxidoreductase | H(+) + AH2 + (S)-1-pyrroline-5-carboxylate ⇌ L-proline + an oxidized electron acceptor | intracellular | 1.5.99.8 | SAR11_RS06770 | -
ATP:N-acetyl-L-glutamate 5-phosphotransferase | ATP + N-acetyl-L-glutamate(2-) ⇌ N-acetyl-L-gamma-glutamyl phosphate(3-) + ADP | intracellular | 2.7.2.8 | argB | -
D-Proline:oxygen oxidoreductase | H(+) + hydrogen peroxide + 1-pyrroline-2-carboxylate ⇌ dioxygen + D-proline zwitterion | intracellular | 1.4.3.3 | SAR11_RS02780 | -
cis-4-Hydroxy-D-proline:oxygen oxidoreductase (deaminating) | H(+) + 4-hydroxy-1-pyrroline-2-carboxylate + hydrogen peroxide ⇌ cis-4-hydroxy-D-proline zwitterion + dioxygen | intracellular | 1.4.3.3 | SAR11_RS02780 | -

Subsystem: Arginine and proline metabolism